One subsystem of EMBL GEMs Bulleidia extructa W1219, a genome-scale metabolic model of Bulleidia extructa W1219: 4 reactions and 4 genes.
The model file names no subsystems; reactions are grouped by the subsystem or pathway that their identifiers have in BiGG, VMH, KEGG or MetaCyc, so a group may be only a fragment of its pathway.

reaction | equation | compartment | EC | gene rule | PMID
Guanylate kinase  GMPdATP | DATP + GMP <=> DADP + GDP | cytosol | 2.7.4.8 | WP_006627171.1 | -
GMP reductase | GMP + 2 H+ + NADPH => IMP + NADP+ + Ammonium | cytosol | 1.7.1.7 | WP_006626842.1 | -
IMP dehydrogenase | H2O + IMP + NAD+ => H+ + NADH + Xanthosine 5'-phosphate | cytosol | 1.1.1.205 | WP_006627523.1 | -
GMP synthase | ATP + L-Glutamine + H2O + Xanthosine 5'-phosphate => AMP + L-Glutamate + GMP + 2 H+ + Diphosphate | cytosol | 6.3.5.2 | WP_006627467.1 | -

Subsystem: Purine and Pyrimidine Biosynthesis